A KEGG organism pathway
Organism: Plasmodium coatneyi (Eukaryotes > Protists > Alveolates > Apicomplexans) (part 3 of 3)
Projected from a reference pathway through KEGG orthologs, so not all of it need apply to this organism.

## Further reactions
* L-Cysteine + [Enzyme]-cysteine <=> [Enzyme]-S-sulfanylcysteine. [Enzyme]-cysteine + L-Cysteine <=> [Enzyme]-S-sulfanylcysteine + L-Alanine (R07460, EC 2.8.1.7). Catalysed by cysteine desulfurase: PCOAH_00002780.
* Mercaptopyruvate <=> L-Cysteine. L-Cysteine + 2-Oxoglutarate <=> Mercaptopyruvate + Glutamate (R00896, EC 2.6.1.1). Catalysed by aspartate aminotransferase, mitochondrial: PCOAH_00008360.
* Phosphoenolpyruvate <=> Pyruvate. Nucleoside triphosphate + Pyruvate <=> NDP + Phosphoenolpyruvate (R02320, EC 2.7.1.40). Catalysed by pyruvate kinase: PCOAH_00013420, PCOAH_00034160.
* 2-Oxoglutarate <=> Succinyl-CoA. 2-Oxoglutarate + CoA + NAD+ <=> Succinyl-CoA + CO2 + NADH + H+ (R08549, EC 1.2.1.105). Catalysed by 2-oxoglutarate dehydrogenase E1 component: PCOAH_00010930; dihydrolipoyl dehydrogenase: PCOAH_00011500, PCOAH_00053560; 2-oxoglutarate dehydrogenase E2 component (dihydrolipoamide succinyltransferase): PCOAH_00039290.
* (S)-3-Hydroxyisobutyryl-CoA <=> (S)-3-Hydroxyisobutyrate. (S)-3-Hydroxyisobutyryl-CoA + H2O <=> CoA + (S)-3-Hydroxyisobutyrate (R05064, EC 3.1.2.4). Catalysed by 3-hydroxyisobutyryl-CoA hydrolase: PCOAH_00052670.
* 2-Methylpropanoyl-CoA <=> [Dihydrolipoyllysine-residue (2-methylpropanoyl)transferase] S-(2-methylpropanoyl)dihydrolipoyllysine. 2-Methylpropanoyl-CoA + Enzyme N6-(dihydrolipoyl)lysine <=> CoA + [Dihydrolipoyllysine-residue (2-methylpropanoyl)transferase] S-(2-methylpropanoyl)dihydrolipoyllysine (R02662, EC 2.3.1.168). Catalysed by 2-oxoisovalerate dehydrogenase E2 component (dihydrolipoyl transacylase): PCOAH_00019640.
* 4-Coumaryl alcohol <=> p-Hydroxyphenyl lignin (R04007, EC 1.11.1.7). Catalysed by peroxiredoxin 6: PCOAH_00002040.
* Coniferyl alcohol <=> Guaiacyl lignin (R02596, EC 1.11.1.7). Catalysed by peroxiredoxin 6: PCOAH_00002040.
* Sinapyl alcohol <=> Syringyl lignin (R03919, EC 1.11.1.7). Catalysed by peroxiredoxin 6: PCOAH_00002040.
* Guanosine 3'-diphosphate 5'-triphosphate <=> Guanosine 3',5'-bis(diphosphate). Guanosine 3'-diphosphate 5'-triphosphate + H2O <=> Guanosine 3',5'-bis(diphosphate) + Orthophosphate (R03409, EC 3.6.1.11). Catalysed by exopolyphosphatase: PCOAH_00051140.
* GDP <=> GTP. GTP + Pyruvate <=> GDP + Phosphoenolpyruvate (R00430, EC 2.7.1.40). Catalysed by pyruvate kinase: PCOAH_00013420, PCOAH_00034160.
* GTP <=> 3',5'-Cyclic GMP. GTP <=> 3',5'-Cyclic GMP + Diphosphate (R00434, EC 4.6.1.2). Catalysed by guanylate cyclase, other: PCOAH_00032880.
* 3',5'-Cyclic GMP <=> GMP. 3',5'-Cyclic GMP + H2O <=> GMP (R01234, EC 3.1.4.17). Catalysed by 3',5'-cyclic-nucleotide phosphodiesterase: PCOAH_00007230, PCOAH_00039360, PCOAH_00044020.
* Guanine <=> GMP. GMP + Diphosphate <=> Guanine + 5-Phospho-alpha-D-ribose 1-diphosphate (R01229, EC 2.4.2.8). Catalysed by hypoxanthine phosphoribosyltransferase: PCOAH_00022250.
* Xanthine <=> Xanthosine 5'-phosphate. Xanthosine 5'-phosphate + Diphosphate <=> Xanthine + 5-Phospho-alpha-D-ribose 1-diphosphate (R02142, EC 2.4.2.8). Catalysed by hypoxanthine phosphoribosyltransferase: PCOAH_00022250.
* Dihydrofolate <=> Folate. Dihydrofolate + NAD+ <=> Folate + NADH + H+ (R02235, EC 1.5.1.3). Catalysed by dihydrofolate reductase / thymidylate synthase: PCOAH_00012090.
* Folate <=> Tetrahydrofolate. Tetrahydrofolate + 2 NAD+ <=> Folate + 2 NADH + 2 H+ (R00937, EC 1.5.1.3). Catalysed by dihydrofolate reductase / thymidylate synthase: PCOAH_00012090.
* Tetrahydrofolate <=> 10-Formyltetrahydrofolate. L-Methionyl-tRNA + 10-Formyltetrahydrofolate <=> Tetrahydrofolate + N-Formylmethionyl-tRNA (R03940, EC 2.1.2.9). Catalysed by methionyl-tRNA formyltransferase: PCOAH_00038530.
* Folate <=> Tetrahydrofolate. Tetrahydrofolate + 2 NADP+ <=> Folate + 2 NADPH + 2 H+ (R00940, EC 1.5.1.3). Catalysed by dihydrofolate reductase / thymidylate synthase: PCOAH_00012090.
* Dihydrofolate <=> Folate. Dihydrofolate + NADP+ <=> Folate + NADPH + H+ (R02236, EC 1.5.1.3). Catalysed by dihydrofolate reductase / thymidylate synthase: PCOAH_00012090.
* Thiosulfate <=> Sulfite. Thiosulfate + Cyanide ion <=> Sulfite + Thiocyanate (R01931, EC 2.8.1.1). Catalysed by thiosulfate/3-mercaptopyruvate sulfurtransferase: PCOAH_00006940.
* P1,P4-Bis(5'-adenosyl)tetraphosphate <=> ATP. P1,P4-Bis(5'-adenosyl)tetraphosphate + H2O <=> ATP + AMP (R00184, EC 3.6.1.17). Catalysed by bis(5'-nucleosidyl)-tetraphosphatase: PCOAH_00029560.
* 3',5'-Cyclic AMP <=> AMP. 3',5'-Cyclic AMP + H2O <=> AMP (R00191, EC 3.1.4.17, 3.1.4.53). Catalysed by 3',5'-cyclic-nucleotide phosphodiesterase: PCOAH_00007230, PCOAH_00039360, PCOAH_00044020; cAMP-specific phosphodiesterase 4: PCOAH_00039370.
* dATP <=> dADP. dATP + Pyruvate <=> dADP + Phosphoenolpyruvate (R01138, EC 2.7.1.40). Catalysed by pyruvate kinase: PCOAH_00013420, PCOAH_00034160.
* dADP <=> dAMP. ATP + dAMP <=> ADP + dADP (R01547, EC 2.7.4.3). Catalysed by adenylate kinase: PCOAH_00011400, PCOAH_00011820, PCOAH_00022600; adenylate kinase: PCOAH_00003750.
* Deoxyadenosine <=> Deoxyinosine. Deoxyadenosine + H2O <=> Deoxyinosine + Ammonia (R02556, EC 3.5.4.4). Catalysed by adenosine deaminase: PCOAH_00014080.
* IMP <=> Hypoxanthine. IMP + Diphosphate <=> Hypoxanthine + 5-Phospho-alpha-D-ribose 1-diphosphate (R01132, EC 2.4.2.8). Catalysed by hypoxanthine phosphoribosyltransferase: PCOAH_00022250.
* Dimethylallyl diphosphate <=> tRNA containing 6-isopentenyladenosine. Dimethylallyl diphosphate + tRNA adenine <=> Diphosphate + tRNA containing 6-isopentenyladenosine (R01122, EC 2.5.1.75). Catalysed by tRNA dimethylallyltransferase: PCOAH_00007050.
* 3-Methyl-2-oxobutanoic acid <=> [Dihydrolipoyllysine-residue (2-methylpropanoyl)transferase] S-(2-methylpropanoyl)dihydrolipoyllysine. 3-Methyl-2-oxobutanoic acid + Enzyme N6-(lipoyl)lysine <=> [Dihydrolipoyllysine-residue (2-methylpropanoyl)transferase] S-(2-methylpropanoyl)dihydrolipoyllysine + CO2 (R01701, EC 1.2.4.4). Catalysed by 2-oxoisovalerate dehydrogenase E1 component subunit alpha: PCOAH_00038490; 2-oxoisovalerate dehydrogenase E1 component subunit beta: PCOAH_00031290.
* 2-Oxobutanoate <=> 2-(alpha-Hydroxypropyl)thiamine diphosphate. 2-Oxobutanoate + Thiamin diphosphate <=> 2-(alpha-Hydroxypropyl)thiamine diphosphate + CO2 (R10996, EC 1.2.4.4). Catalysed by 2-oxoisovalerate dehydrogenase E1 component subunit alpha: PCOAH_00038490; 2-oxoisovalerate dehydrogenase E1 component subunit beta: PCOAH_00031290.
* 2-(alpha-Hydroxypropyl)thiamine diphosphate <=> Enzyme N6-(S-propyldihydrolipoyl)lysine. 2-(alpha-Hydroxypropyl)thiamine diphosphate + Enzyme N6-(lipoyl)lysine <=> Enzyme N6-(S-propyldihydrolipoyl)lysine + Thiamin diphosphate (R10997, EC 1.2.4.4). Catalysed by 2-oxoisovalerate dehydrogenase E1 component subunit alpha: PCOAH_00038490; 2-oxoisovalerate dehydrogenase E1 component subunit beta: PCOAH_00031290.
* (S)-3-Methyl-2-oxopentanoic acid <=> [Dihydrolipoyllysine-residue (2-methylpropanoyl)transferase] S-(2-methylbutanoyl)dihydrolipoyllysine. (S)-3-Methyl-2-oxopentanoic acid + Enzyme N6-(lipoyl)lysine <=> [Dihydrolipoyllysine-residue (2-methylpropanoyl)transferase] S-(2-methylbutanoyl)dihydrolipoyllysine + CO2 (R04225, EC 1.2.4.4). Catalysed by 2-oxoisovalerate dehydrogenase E1 component subunit alpha: PCOAH_00038490; 2-oxoisovalerate dehydrogenase E1 component subunit beta: PCOAH_00031290.
* (S)-2-Methylbutanoyl-CoA <=> [Dihydrolipoyllysine-residue (2-methylpropanoyl)transferase] S-(2-methylbutanoyl)dihydrolipoyllysine. (S)-2-Methylbutanoyl-CoA + Enzyme N6-(dihydrolipoyl)lysine <=> CoA + [Dihydrolipoyllysine-residue (2-methylpropanoyl)transferase] S-(2-methylbutanoyl)dihydrolipoyllysine (R03174, EC 2.3.1.168). Catalysed by 2-oxoisovalerate dehydrogenase E2 component (dihydrolipoyl transacylase): PCOAH_00019640.
* D-Fructose <=> D-Fructose 6-phosphate. ATP + D-Fructose <=> ADP + D-Fructose 6-phosphate (R00760, EC 2.7.1.1). Catalysed by hexokinase: PCOAH_00034420.
* D-Fructose 1-phosphate <=> Glycerone phosphate. D-Fructose 1-phosphate <=> Glycerone phosphate + D-Glyceraldehyde (R02568, EC 4.1.2.13). Catalysed by fructose-bisphosphate aldolase, class I: PCOAH_00046700.
* beta-D-Glucose <=> beta-D-Glucose 6-phosphate. ATP + beta-D-Glucose <=> ADP + beta-D-Glucose 6-phosphate (R01600, EC 2.7.1.1). Catalysed by hexokinase: PCOAH_00034420.
* CDP <=> CMP. ATP + CMP <=> ADP + CDP (R00512, EC 2.7.4.14). Catalysed by UMP-CMP kinase: PCOAH_00003800.
* dUDP <=> dUMP. ATP + dUMP <=> ADP + dUDP (R02098, EC 2.7.4.9). Catalysed by dTMP kinase: PCOAH_00051510.
* L-Serine <=> 5,10-Methylenetetrahydromethanopterin. L-Serine + 5,6,7,8-Tetrahydromethanopterin <=> 5,10-Methylenetetrahydromethanopterin + Glycine + H2O (R09099, EC 2.1.2.1). Catalysed by glycine hydroxymethyltransferase: PCOAH_00053140.
* Chitin <=> N-Acetyl-D-glucosamine. Chitin + H2O <=> N-Acetyl-D-glucosamine + Chitin (R01206, EC 3.2.1.14). Catalysed by chitinase: PCOAH_00000160.
* Chitin <=> Chitobiose. Chitin + H2O <=> Chitobiose + Chitin (R02334, EC 3.2.1.14). Catalysed by chitinase: PCOAH_00000160.
* Uroporphyrinogen I <=> Coproporphyrinogen I. Uroporphyrinogen I <=> Coproporphyrinogen I + 4 CO2 (R04972, EC 4.1.1.37). Catalysed by uroporphyrinogen decarboxylase: PCOAH_00036280.
* Heme <=> Cytochrome c. Cytochrome c <=> Apocytochrome c + Heme (R02480, EC 4.4.1.17). Catalysed by cytochrome c heme-lyase: PCOAH_00006640, PCOAH_00054510.
* Heme <=> Heme O. Heme + H2O + trans,trans-Farnesyl diphosphate <=> Heme O + Diphosphate (R07411, EC 2.5.1.141). Catalysed by heme o synthase: PCOAH_00029690.
* Heme O <=> Heme A. Heme O + H2O + 2 Acceptor <=> Heme A + 2 Reduced acceptor (R07412, EC 1.17.99.9). Catalysed by heme a synthase: PCOAH_00007860.
* Hydroxyproline <=> L-1-Pyrroline-3-hydroxy-5-carboxylate. Hydroxyproline + NAD+ <=> L-1-Pyrroline-3-hydroxy-5-carboxylate + NADH + H+ (R03291, EC 1.5.1.2). Catalysed by pyrroline-5-carboxylate reductase: PCOAH_00033170.
* Hydroxyproline <=> L-1-Pyrroline-3-hydroxy-5-carboxylate. Hydroxyproline + NADP+ <=> L-1-Pyrroline-3-hydroxy-5-carboxylate + NADPH + H+ (R03293, EC 1.5.1.2). Catalysed by pyrroline-5-carboxylate reductase: PCOAH_00033170.
* alpha-D-Ribose 1-phosphate <=> D-Ribose 5-phosphate (R01057, EC 5.4.2.2). Catalysed by phosphoglucomutase: PCOAH_00022240.
* Riboflavin <=> FMN. FMN + H2O <=> Riboflavin + Orthophosphate (R00548, EC 3.1.3.2). Catalysed by tartrate-resistant acid phosphatase type 5: PCOAH_00017380.
* Thiamin diphosphate <=> Thiamin triphosphate. Thiamin diphosphate + ADP <=> Thiamin triphosphate + AMP (R11319, EC 2.7.4.3). Catalysed by adenylate kinase: PCOAH_00011400, PCOAH_00011820, PCOAH_00022600.
* myo-Inositol + CDP-diacylglycerol <=> 1-Phosphatidyl-D-myo-inositol. CDP-diacylglycerol + myo-Inositol <=> CMP + 1-Phosphatidyl-D-myo-inositol (R01802, EC 2.7.8.11). Catalysed by CDP-diacylglycerol--inositol 3-phosphatidyltransferase: PCOAH_00038770.
* 2-Polyprenyl-6-methoxy-1,4-benzoquinone <=> 2-Polyprenyl-3-methyl-6-methoxy-1,4-benzoquinone. 2-Polyprenyl-6-methoxy-1,4-benzoquinone + S-Adenosyl-L-methionine <=> 2-Polyprenyl-3-methyl-6-methoxy-1,4-benzoquinone + S-Adenosyl-L-homocysteine (R08774). Catalysed by 2-methoxy-6-polyprenyl-1,4-benzoquinol methylase: PCOAH_00008400.
* Nicotinate D-ribonucleotide <=> Nicotinate. Nicotinate D-ribonucleotide + Diphosphate + ADP + Orthophosphate <=> Nicotinate + 5-Phospho-alpha-D-ribose 1-diphosphate + ATP + H2O + H+ (R01724, EC 6.3.4.21). Catalysed by nicotinate phosphoribosyltransferase: PCOAH_00033930.
* Nicotinate D-ribonucleotide <=> Nicotinate D-ribonucleoside. Nicotinate D-ribonucleotide + H2O <=> Nicotinate D-ribonucleoside + Orthophosphate (R03346, EC 3.1.3.-). Catalysed by IMP and pyridine-specific 5'-nucleotidase: PCOAH_00006900.
* NAD+ <=> NADP+. ATP + NAD+ <=> ADP + NADP+ (R00104, EC 2.7.1.23). Catalysed by NAD+ kinase: PCOAH_00017880.
* NAD+ <=> NADP+. NADPH + NAD+ <=> NADP+ + NADH (R00112, EC 1.6.1.1). Catalysed by NAD(P) transhydrogenase: PCOAH_00045830.
* dGDP <=> dGTP. dGTP + Pyruvate <=> dGDP + Phosphoenolpyruvate (R01858, EC 2.7.1.40). Catalysed by pyruvate kinase: PCOAH_00013420, PCOAH_00034160.
* dGDP <=> dGMP. ATP + dGMP <=> ADP + dGDP (R02090, EC 2.7.4.8). Catalysed by guanylate kinase: PCOAH_00016300.
* dCDP <=> dCMP. ATP + dCMP <=> ADP + dCDP (R01665, EC 2.7.4.14). Catalysed by UMP-CMP kinase: PCOAH_00003800.
* Links Enzyme N6-(lipoyl)lysine + 4-Methyl-2-oxopentanoate and [Dihydrolipoyllysine-residue (2-methylpropanoyl)transferase] S-(3-methylbutanoyl)dihydrolipoyllysine. 4-Methyl-2-oxopentanoate + Enzyme N6-(lipoyl)lysine <=> [Dihydrolipoyllysine-residue (2-methylpropanoyl)transferase] S-(3-methylbutanoyl)dihydrolipoyllysine + CO2 (R01702, EC 1.2.4.4). Catalysed by 2-oxoisovalerate dehydrogenase E1 component subunit alpha: PCOAH_00038490; 2-oxoisovalerate dehydrogenase E1 component subunit beta: PCOAH_00031290.
* Pyridoxamine phosphate <=> Pyridoxamine. ATP + Pyridoxamine <=> ADP + Pyridoxamine phosphate (R02493, EC 2.7.1.35). Catalysed by pyridoxine kinase: PCOAH_00035190.
* Androstenedione <=> 5alpha-Androstane-3,17-dione. 5alpha-Androstane-3,17-dione + NADP+ <=> Androstenedione + NADPH + H+ (R10242, EC 1.3.1.22). Catalysed by 3-oxo-5-alpha-steroid 4-dehydrogenase 3 / polyprenol reductase: PCOAH_00045560.
* Estrone <=> Estradiol-17beta. Estradiol-17beta + NAD+ <=> Estrone + NADH + H+ (R02352, EC 1.1.1.62). Catalysed by 17beta-estradiol 17-dehydrogenase / very-long-chain 3-oxoacyl-CoA reductase: PCOAH_00012480.
* Estriol <=> 16alpha-Hydroxyestrone. Estriol + NAD+ <=> 16alpha-Hydroxyestrone + NADH + H+ (R04681, EC 1.1.1.62). Catalysed by 17beta-estradiol 17-dehydrogenase / very-long-chain 3-oxoacyl-CoA reductase: PCOAH_00012480.
* Estriol <=> 16alpha-Hydroxyestrone. Estriol + NADP+ <=> 16alpha-Hydroxyestrone + NADPH + H+ (R04682, EC 1.1.1.62). Catalysed by 17beta-estradiol 17-dehydrogenase / very-long-chain 3-oxoacyl-CoA reductase: PCOAH_00012480.
* Estrone <=> Estradiol-17beta. Estradiol-17beta + NADP+ <=> Estrone + NADPH + H+ (R02353, EC 1.1.1.62). Catalysed by 17beta-estradiol 17-dehydrogenase / very-long-chain 3-oxoacyl-CoA reductase: PCOAH_00012480.
* 4a-Hydroxytetrahydrobiopterin <=> Dihydrobiopterin. 4a-Hydroxytetrahydrobiopterin <=> Dihydrobiopterin + H2O (R04734, EC 4.2.1.96). Catalysed by 4a-hydroxytetrahydrobiopterin dehydratase: PCOAH_00024040.
* Very-long-chain acyl-CoA <=> Very-long-chain trans-2,3-dehydroacyl-CoA. Very-long-chain acyl-CoA + NADP+ <=> Very-long-chain trans-2,3-dehydroacyl-CoA + NADPH + H+ (R10828, EC 1.3.1.93). Catalysed by very-long-chain enoyl-CoA reductase: PCOAH_00026980.
* Propanoate <=> Propanoyl-CoA. ATP + Propanoate + CoA <=> AMP + Diphosphate + Propanoyl-CoA (R00925, EC 6.2.1.1). Catalysed by acetyl-CoA synthetase: PCOAH_00034060.
* alpha-D-Galactose 1-phosphate <=> UDP-alpha-D-galactose. UTP + alpha-D-Galactose 1-phosphate <=> Diphosphate + UDP-alpha-D-galactose (R00502, EC 2.7.7.64). Catalysed by UDP-sugar pyrophosphorylase: PCOAH_00029880.
* 1-Alkyl-2-acylglycerol <=> 1-Alkyl-2-acylglycerophosphoethanolamine. CDP-ethanolamine + 1-Alkyl-2-acylglycerol <=> CMP + 1-Alkyl-2-acylglycerophosphoethanolamine (R06364, EC 2.7.8.1). Catalysed by ethanolaminephosphotransferase: PCOAH_00034010.
* sn-Glycerol 3-phosphate <=> Glycerone phosphate. sn-Glycerol 3-phosphate + NAD+ <=> Glycerone phosphate + NADH + H+ (R00842, EC 1.1.1.8). Catalysed by glycerol-3-phosphate dehydrogenase (NAD+): PCOAH_00024640, PCOAH_00055330.
* sn-Glycerol 3-phosphate <=> Glycerol. ATP + Glycerol <=> ADP + sn-Glycerol 3-phosphate (R00847, EC 2.7.1.30). Catalysed by glycerol kinase: PCOAH_00040720.
* sn-Glycerol 3-phosphate <=> Glycerone phosphate. sn-Glycerol 3-phosphate + FAD <=> Glycerone phosphate + FADH2 (R00848, EC 1.1.5.3). Catalysed by glycerol-3-phosphate dehydrogenase: PCOAH_00019940.
* 1,2-Diacyl-sn-glycerol <=> Phosphatidate. ATP + 1,2-Diacyl-sn-glycerol <=> ADP + Phosphatidate (R02240, EC 2.7.1.107). Catalysed by diacylglycerol kinase (ATP): PCOAH_00016060, PCOAH_00043930.
* Phosphatidylethanolamine <=> Phosphatidylserine. Phosphatidylethanolamine + L-Serine <=> Phosphatidylserine + Ethanolamine (R07376, EC 2.7.8.29). Catalysed by phosphatidylserine synthase 2: PCOAH_00032260.
* CDP-diacylglycerol <=> Phosphatidylglycerophosphate. CDP-diacylglycerol + sn-Glycerol 3-phosphate <=> CMP + Phosphatidylglycerophosphate (R01801, EC 2.7.8.5). Catalysed by CDP-diacylglycerol---glycerol-3-phosphate 3-phosphatidyltransferase: PCOAH_00011010.
* Cardiolipin <=> Phosphatidylglycerol. 2 Phosphatidylglycerol <=> Cardiolipin + Glycerol (R07390, EC 2.7.8.-). Catalysed by cardiolipin synthase A/B: PCOAH_00036030.
* D-Glucose 6-phosphate <=> D-Glucose. ATP + D-Glucose <=> ADP + D-Glucose 6-phosphate (R00299, EC 2.7.1.1). Catalysed by hexokinase: PCOAH_00034420.
* D-Glucose 6-phosphate <=> D-Fructose 6-phosphate (R00771, EC 5.3.1.9). Catalysed by glucose-6-phosphate isomerase: PCOAH_00007760.
* D-Glucose 6-phosphate <=> 1D-myo-Inositol 3-phosphate (R07324, EC 5.5.1.4). Catalysed by myo-inositol-1-phosphate synthase: PCOAH_00030590.
* Cys-Gly <=> Glycine + L-Cysteine. Cys-Gly + H2O <=> L-Cysteine + Glycine (R00899, EC 3.4.11.1). Catalysed by leucyl aminopeptidase: PCOAH_00046570.
* Glutathione <=> R-S-Glutathione. RX + Glutathione <=> Halide + R-S-Glutathione (R03522, EC 2.5.1.18). Catalysed by glutathione S-transferase: PCOAH_00049420.
* R-S-Cysteinylglycine <=> S-Substituted L-cysteine. R-S-Cysteinylglycine + H2O <=> S-Substituted L-cysteine + Glycine (R04951, EC 3.4.11.1). Catalysed by leucyl aminopeptidase: PCOAH_00046570.
* Glutathione disulfide <=> Glutathione. 2 Glutathione + NADP+ <=> Glutathione disulfide + NADPH + H+ (R00115, EC 1.8.1.7). Catalysed by glutathione reductase (NADPH): PCOAH_00049370.
* Glutathione disulfide <=> Glutathione. Hydrogen peroxide + 2 Glutathione <=> Glutathione disulfide + 2 H2O (R00274, EC 1.11.1.9). Catalysed by glutathione peroxidase: PCOAH_00007510.
* Glutathione disulfide <=> Glutathione. 2 Glutathione + ROOH <=> Glutathione disulfide + H2O + ROH (R12578, EC 1.11.1.27). Catalysed by peroxiredoxin 6: PCOAH_00002040.
* P1,P3-Bis(5'-adenosyl) triphosphate <=> ADP. P1,P3-Bis(5'-adenosyl) triphosphate + H2O <=> ADP + AMP (R00187, EC 3.6.1.29). Catalysed by bis(5'-adenosyl)-triphosphatase: PCOAH_00007680.
* L-Asparagine <=> L-Aspartate. ATP + L-Aspartate + L-Glutamine + H2O <=> AMP + Diphosphate + L-Asparagine + L-Glutamate (R00578, EC 6.3.5.4). Catalysed by asparagine synthase (glutamine-hydrolysing): PCOAH_00020240.
* ITP <=> IDP. ATP + IDP <=> ADP + ITP (R00722, EC 2.7.4.6). Catalysed by nucleoside-diphosphate kinase: PCOAH_00032290, PCOAH_00036520.
* P1,P4-Bis(5'-uridyl) tetraphosphate <=> UTP. P1,P4-Bis(5'-uridyl) tetraphosphate + H2O <=> UTP + UMP (R00969, EC 3.6.1.17). Catalysed by bis(5'-nucleosidyl)-tetraphosphatase: PCOAH_00029560.
* Dolichyl phosphate D-mannose <=> GDP-mannose + Dolichyl phosphate. GDP-mannose + Dolichyl phosphate <=> GDP + Dolichyl phosphate D-mannose (R01009, EC 2.4.1.83). Catalysed by dolichol-phosphate mannosyltransferase: PCOAH_00027500.
* P1,P4-Bis(5'-guanosyl) tetraphosphate <=> GTP. P1,P4-Bis(5'-guanosyl) tetraphosphate + H2O <=> GTP + GMP (R01232, EC 3.6.1.17). Catalysed by bis(5'-nucleosidyl)-tetraphosphatase: PCOAH_00029560.
* Acyl-[acyl-carrier protein] <=> trans-2,3-Dehydroacyl-[acyl-carrier protein]. Acyl-[acyl-carrier protein] + NADP+ <=> trans-2,3-Dehydroacyl-[acyl-carrier protein] + NADPH + H+ (R01404, EC 1.3.1.10). Catalysed by enoyl-[acyl-carrier protein] reductase I: PCOAH_00035280.
* alpha-D-Xylose 1-phosphate <=> UDP-D-xylose. UTP + alpha-D-Xylose 1-phosphate <=> Diphosphate + UDP-D-xylose (R01471, EC 2.7.7.64). Catalysed by UDP-sugar pyrophosphorylase: PCOAH_00029880.
* (R)-S-Lactoylglutathione <=> (R)-Lactate. (R)-S-Lactoylglutathione + H2O <=> Glutathione + (R)-Lactate (R01736, EC 3.1.2.6). Catalysed by hydroxyacylglutathione hydrolase: PCOAH_00005860, PCOAH_00006860.
* D-Glucosamine <=> D-Glucosamine 6-phosphate. ATP + D-Glucosamine <=> ADP + D-Glucosamine 6-phosphate (R01961, EC 2.7.1.1). Catalysed by hexokinase: PCOAH_00034420.
* 5alpha-Pregnane-3,20-dione <=> Progesterone. 5alpha-Pregnane-3,20-dione + NADP+ <=> Progesterone + NADPH + H+ (R02208, EC 1.3.1.22). Catalysed by 3-oxo-5-alpha-steroid 4-dehydrogenase 3 / polyprenol reductase: PCOAH_00045560.
* Nicotinamide-beta-riboside <=> Nicotinamide D-ribonucleotide. Nicotinamide D-ribonucleotide + H2O <=> Nicotinamide-beta-riboside + Orthophosphate (R02323, EC 3.1.3.-). Catalysed by IMP and pyridine-specific 5'-nucleotidase: PCOAH_00006900.
* Deoxyuridine <=> Uracil. Deoxyuridine + Orthophosphate <=> Uracil + 2-Deoxy-D-ribose 1-phosphate (R02484, EC 2.4.2.3). Catalysed by uridine phosphorylase: PCOAH_00030310.
* (R)-S-Lactoylglutathione <=> Methylglyoxal. (R)-S-Lactoylglutathione <=> Glutathione + Methylglyoxal (R02530, EC 4.4.1.5). Catalysed by lactoylglutathione lyase: PCOAH_00024520, PCOAH_00036590.
* N-Trimethyl-2-aminoethylphosphonate <=> CMP-N-trimethyl-2-aminoethylphosphonate. CTP + N-Trimethyl-2-aminoethylphosphonate <=> Diphosphate + CMP-N-trimethyl-2-aminoethylphosphonate (R02590, EC 2.7.7.15). Catalysed by choline-phosphate cytidylyltransferase: PCOAH_00038870.
* beta-D-Fructose 6-phosphate <=> alpha-D-Glucose 6-phosphate. alpha-D-Glucose 6-phosphate <=> beta-D-Fructose 6-phosphate (R02740, EC 5.3.1.9). Catalysed by glucose-6-phosphate isomerase: PCOAH_00007760.
* 2-Deoxy-D-ribose 5-phosphate <=> D-Glyceraldehyde 3-phosphate. 2-Deoxy-D-ribose 5-phosphate <=> D-Glyceraldehyde 3-phosphate + Acetaldehyde (R01066, EC 4.1.2.4). Catalysed by deoxyribose-phosphate aldolase: PCOAH_00014840.
* 3-Oxoacyl-[acyl-carrier protein] <=> (3R)-3-Hydroxyacyl-[acyl-carrier protein]. (3R)-3-Hydroxyacyl-[acyl-carrier protein] + NADP+ <=> 3-Oxoacyl-[acyl-carrier protein] + NADPH + H+ (R02767, EC 1.1.1.100). Catalysed by 3-oxoacyl-[acyl-carrier protein] reductase: PCOAH_00016910.
* (3R)-3-Hydroxyacyl-[acyl-carrier protein] <=> trans-2,3-Dehydroacyl-[acyl-carrier protein]. (3R)-3-Hydroxyacyl-[acyl-carrier protein] <=> trans-2,3-Dehydroacyl-[acyl-carrier protein] + H2O (R10208, EC 4.2.1.59). Catalysed by 3-hydroxyacyl-[acyl-carrier-protein] dehydratase: PCOAH_00043560.
* P1,P4-Bis(5'-xanthosyl) tetraphosphate <=> XTP. P1,P4-Bis(5'-xanthosyl) tetraphosphate + H2O <=> XTP + Xanthosine 5'-phosphate (R02805, EC 3.6.1.17). Catalysed by bis(5'-nucleosidyl)-tetraphosphatase: PCOAH_00029560.
* Carbamate <=> Carbamoyl phosphate. ATP + Carbamate <=> ADP + Carbamoyl phosphate (R01395, EC 6.3.5.5). Catalysed by carbamoyl-phosphate synthase: PCOAH_00038040.
* Hydrogen selenide <=> Selenophosphoric acid. ATP + Hydrogen selenide + H2O <=> AMP + Selenophosphoric acid + Orthophosphate (R03595, EC 2.7.9.3). Catalysed by selenide, water dikinase: PCOAH_00018160.
* Selenophosphoric acid <=> L-Selenocysteinyl-tRNA(Sec). O-Phosphoseryl-tRNA(Sec) + Selenophosphoric acid + H2O <=> L-Selenocysteinyl-tRNA(Sec) + 2 Orthophosphate (R08224, EC 2.9.1.2). Catalysed by O-phospho-L-seryl-tRNASec:L-selenocysteinyl-tRNA synthase: PCOAH_00006800.
* Glutaminyl-tRNA <=> L-Glutamine. ATP + L-Glutamine + tRNA(Gln) <=> AMP + Diphosphate + Glutaminyl-tRNA (R03652, EC 6.1.1.18). Catalysed by glutaminyl-tRNA synthetase: PCOAH_00042690.
* Tryparedoxin <=> Tryparedoxin disulfide. 2'-Deoxyribonucleoside diphosphate + Tryparedoxin disulfide + H2O <=> Ribonucleoside diphosphate + Tryparedoxin (R08363, EC 1.17.4.1). Catalysed by ribonucleoside-diphosphate reductase subunit M1: PCOAH_00007630; ribonucleoside-diphosphate reductase subunit M2: PCOAH_00021880, PCOAH_00050780.
* 2-Aminoethylphosphonate <=> CMP-2-aminoethylphosphonate. CTP + 2-Aminoethylphosphonate <=> Diphosphate + CMP-2-aminoethylphosphonate (R04247, EC 2.7.7.14). Catalysed by ethanolamine-phosphate cytidylyltransferase: PCOAH_00041110.
* CMP-2-aminoethylphosphonate <=> Diacylglyceryl-2-aminoethylphosphonate. CMP-2-aminoethylphosphonate + 1,2-Diacyl-sn-glycerol <=> CMP + Diacylglyceryl-2-aminoethylphosphonate (R04920, EC 2.7.8.1). Catalysed by ethanolaminephosphotransferase: PCOAH_00034010.
* O-1-Alk-1-enyl-2-acyl-sn-glycero-3-phosphoethanolamine <=> 1-Alkenyl-2-acylglycerol. O-1-Alk-1-enyl-2-acyl-sn-glycero-3-phosphoethanolamine + CMP <=> 1-Alkenyl-2-acylglycerol + CDP-ethanolamine (R07384, EC 2.7.8.1). Catalysed by ethanolaminephosphotransferase: PCOAH_00034010.
* L-Selenomethionine <=> Selenomethionyl-tRNA(Met). ATP + L-Selenomethionine + tRNA(Met) <=> AMP + Diphosphate + Selenomethionyl-tRNA(Met) (R04773, EC 6.1.1.10). Catalysed by methionyl-tRNA synthetase: PCOAH_00013550, PCOAH_00023010.
* (R)-Lipoate <=> Lipoyl-AMP. ATP + (R)-Lipoate <=> Diphosphate + Lipoyl-AMP (R07770, EC 6.3.1.20). Catalysed by lipoate---protein ligase: PCOAH_00038670.
* Lipoyl-AMP <=> Enzyme N6-(lipoyl)lysine. Dihydrolipoyl-AMP + Lipoyl-carrier protein E2 <=> Enzyme N6-(lipoyl)lysine + AMP + 2 H+ (R12435). Catalysed by lipoyl-AMP:Nepsilon-lysine lipoyltransferase / lipoyl(octanoyl) transferase: PCOAH_00016840.
* Very-long-chain (3R)-3-hydroxyacyl-CoA <=> Very-long-chain 3-oxoacyl-CoA. Very-long-chain (3R)-3-hydroxyacyl-CoA + NADP+ <=> Very-long-chain 3-oxoacyl-CoA + NADPH + H+ (R10826, EC 1.1.1.330). Catalysed by 17beta-estradiol 17-dehydrogenase / very-long-chain 3-oxoacyl-CoA reductase: PCOAH_00012480.
* Very-long-chain (3R)-3-hydroxyacyl-CoA <=> Very-long-chain trans-2,3-dehydroacyl-CoA. Very-long-chain (3R)-3-hydroxyacyl-CoA <=> Very-long-chain trans-2,3-dehydroacyl-CoA + H2O (R10827, EC 4.2.1.134). Catalysed by very-long-chain (3R)-3-hydroxyacyl-CoA dehydratase: PCOAH_00042700.
* (S)-2-Aminobutanoate <=> gamma-L-Glutamyl-L-2-aminobutyrate. ATP + L-Glutamate + (S)-2-Aminobutanoate <=> ADP + Orthophosphate + gamma-L-Glutamyl-L-2-aminobutyrate (R10993, EC 6.3.2.2). Catalysed by glutamate---cysteine ligase catalytic subunit: PCOAH_00017300.
* gamma-L-Glutamyl-L-2-aminobutyrate <=> Ophthalmate. ATP + gamma-L-Glutamyl-L-2-aminobutyrate + Glycine <=> ADP + Orthophosphate + Ophthalmate (R10994, EC 6.3.2.3). Catalysed by glutathione synthase: PCOAH_00001340, PCOAH_00030560.
* (R)-Lipoate <=> Enzyme N6-(lipoyl)lysine. ATP + (R)-Lipoate + [Lipoyl-carrier protein]-L-lysine <=> Protein N6-(lipoyl)lysine + AMP + Diphosphate (R11143, EC 6.3.1.20). Catalysed by lipoate---protein ligase: PCOAH_00038670.
* Polyprenol <=> Dolichol. Dolichol + NADP+ <=> Polyprenol + NADPH + H+ (R12299, EC 1.3.1.94). Catalysed by 3-oxo-5-alpha-steroid 4-dehydrogenase 3 / polyprenol reductase: PCOAH_00045560.
* Dolichal <=> ditrans,polycis-Polyprenal. Dolichal + NADP+ <=> ditrans,polycis-Polyprenal + NADPH + H+ (R13444, EC 1.3.1.94). Catalysed by 3-oxo-5-alpha-steroid 4-dehydrogenase 3 / polyprenol reductase: PCOAH_00045560.
* (R)-Lipoate <=> Lipoylprotein. ATP + (R)-Lipoate + Glycine cleavage system H <=> Lipoylprotein + AMP + Diphosphate (R12433, EC 6.3.1.20). Catalysed by lipoate---protein ligase: PCOAH_00038670.
* Dihydrolipoate <=> Dihydrolipoyl-AMP. ATP + Dihydrolipoate <=> Dihydrolipoyl-AMP + Diphosphate (R12434). Catalysed by lipoate---protein ligase: PCOAH_00038670.
* Acyl-[acyl-carrier protein] + Malonyl-[acyl-carrier protein] <=> 3-Oxoacyl-[acyl-carrier protein] + CO2 + Acyl-carrier protein (R02768, EC 2.3.1.179). Catalysed by 3-oxoacyl-[acyl-carrier-protein] synthase II: PCOAH_00034210.

## Other genes on the map
* PCOAH_00047240: Ubiquinol-cytochrome c reductase iron-sulfur subunit [K00411; EC 7.1.1.8]
* PCOAH_00044840: Ubiquinol-cytochrome c reductase cytochrome c1 subunit [K00413]
* PCOAH_00022260: Uncharacterized protein [K00417]
* PCOAH_00030650: Stearoyl-CoA desaturase (Acyl-CoA desaturase [K00507; EC 1.14.19.1]
* PCOAH_00000520: ATPase subunit 9 [K02128]
* PCOAH_00009570: ATP synthase subunit alpha [K02132]
* PCOAH_00053130: ATP synthase subunit beta [K02133; EC 7.1.2.2]
* PCOAH_00028110: Uncharacterized protein [K02134]
* PCOAH_00039630: Mitochondrial atp synthase f1 [K02135]
* PCOAH_00038350: ATP synthase subunit gamma [K02136]
* PCOAH_00038220: Mitochondrial ATP synthase delta subunit [K02137]
* PCOAH_00037880: V-type H+-transporting ATPase 54 kDa subunit [K02144]
* PCOAH_00038430: Vacuolar ATP synthase [K02145; EC 7.1.2.2]
* PCOAH_00044640: ATP synthase (C/AC39) subunit [K02146]
* PCOAH_00005880: V-type proton ATPase subunit B [K02147]
* PCOAH_00003230: Uncharacterized protein [K02148]
* PCOAH_00041700: Uncharacterized protein [K02149]
* PCOAH_00015620: Vacuolar ATp synthase subunit E [K02150]
* PCOAH_00027360: V-type proton ATPase subunit F [K02151]
* PCOAH_00043540: Vacuolar ATP synthase subunit g [K02152]
* PCOAH_00004430: Uncharacterized protein [K02153]
* PCOAH_00001430: V-type proton ATPase subunit a [K02154]
* PCOAH_00029700: V-type proton ATPase proteolipid subunit [K02155]
* PCOAH_00047480: Cytochrome c oxidase assembly protein [K02258]
* PCOAH_00014460: Copper chaperone [K02260]
* PCOAH_00048330: Cytochrome c oxidase subunit II [K02261]
* PCOAH_00016400: Cytochrome c oxidase subunit [K02265]
* PCOAH_00016380: Uncharacterized protein [K02267]
* PCOAH_00039020: Ferredoxin [K02639]
* PCOAH_00034500: Ferredoxin--NADP reductase [K02641; EC 1.18.1.2]
* PCOAH_00013450: Acetyl-CoA transporter [K03372; EC 2.3.1.-]
* PCOAH_00033580: Vacuolar ATP synthase 21 kDa proteolipid subunit [K03661]
* PCOAH_00017670: Nadh dehydrogenase [K03885; EC 1.6.5.9]
* PCOAH_00025370: Uncharacterized protein [K05292]
* PCOAH_00042780: Uncharacterized protein [K05293]
* PCOAH_00000370: Cytochrome c [K08738]
* PCOAH_00038410: Cytochrome c [K08738]
* PCOAH_00050940: Cytochrome c [K08738]

This pathway is Metabolic pathways - Plasmodium coatneyi.
KEGG pathway pcot01100

## Modules complete in this genome
* Adenine ribonucleotide biosynthesis, IMP => ADP,ATP (M00049)
* Guanine ribonucleotide biosynthesis, IMP => GDP,GTP (M00050)
* Pyrimidine ribonucleotide biosynthesis, UMP => UDP/UTP,CDP/CTP (M00052)
* Deoxyribonucleotide biosynthesis, ADP/GDP/CDP/UDP => dATP/dGTP/dCTP/dUTP (M00053)
* beta-Oxidation, acyl-CoA synthesis (M00086)
* Citrate cycle, first carbon oxidation, oxaloacetate => 2-oxoglutarate (M00010)
* Glycolysis, core module involving three-carbon compounds (M00002)
* PRPP biosynthesis, ribose-5P => PRPP (M00005)
* Glycolysis (Embden-Meyerhof pathway), glucose => pyruvate (M00001)
* Fatty acid elongation in endoplasmic reticulum (M00415)
* UDP-Glc biosynthesis, Glc => UDP-Glc (M00549)
* Fatty acid biosynthesis, elongation (M00083)
* Pyruvate oxidation, pyruvate => acetyl-CoA (M00307)
* Phosphatidylethanolamine (PE) biosynthesis, ethanolamine => PE (M00092)
* Tetrahydrofolate biosynthesis, mediated by PTPS, GTP => THF (M00841)
* Pyrimidine deoxyribonucleotide biosynthesis, UDP => dTTP (M00938)
* Pyridoxal phosphate biosynthesis, R5P + glyceraldehyde-3P + glutamine => pyridoxal-P (M00916)
* GDP-L-Fuc biosynthesis, GDP-Man => GDP-L-Fuc (M01016)
* GDP-Man biosynthesis, Man => GDP-Man (M01015)
